One subsystem of AGORA2 Salmonella enterica subsp enterica serovar Poona str 2010K 2244, a genome-scale metabolic model of Salmonella enterica subsp enterica serovar Poona str 2010K 2244, version 2.01: 3 reactions and 4 genes.

1. Se-Adenosylselenohomocysteine Hydrolase, EC 3.3.1.1
   H2O + Se-Adenosylselenohomocysteine → Adenosine + Selenohomocysteine  (cytosol)
   Genes: WP_001007166.1

2. Selenophosphate Synthase, EC 2.7.9.3
   ATP + H2O + Selenide → AMP + phosphate + Selenophosphate  (cytosol)
   Genes: L095_RS0118930 or WP_023213338.1

3. selenocysteine synthase, EC 2.9.1.1
   Selenophosphate + L-Seryl-tRNA(Sec) → H+ + phosphate + L-Selenocysteinyl-tRNA(Sec)  (cytosol)
   Genes: WP_024155163.1

Subsystem: Selenoamino acid metabolism